# Nucleotide metabolism - Escherichia coli O55:H7 CB9615 (EPEC)
KEGG pathway eok01232
Organism: Escherichia coli O55:H7 CB9615 (EPEC) (Prokaryotes > Bacteria > Enterobacteria > Escherichia)
Projected from a reference pathway through KEGG orthologs, so not all of it need apply to this organism.
Class: Pathway map

Deoxyribonucleotide biosynthesis, ADP/GDP/CDP/UDP => dATP/dGTP/dCTP/dUTP (module M00053, complete in this genome):
1. ADP => dADP. dADP + Thioredoxin disulfide + H2O <=> Thioredoxin + ADP (R02017, EC 1.17.4.1). Catalysed by ribonucleoside-diphosphate reductase alpha chain: nrdA (G2583_2772), nrdE (G2583_3323); ribonucleoside-diphosphate reductase beta chain: nrdB (G2583_2773), nrdF (G2583_3324).
2. dADP <=> dATP. ATP + dADP <=> ADP + dATP (R01137, EC 2.7.4.6). Catalysed by nucleoside-diphosphate kinase: ndk (G2583_3043).
3. New starting compound: GDP => dGDP. dGDP + Thioredoxin disulfide + H2O <=> GDP + Thioredoxin (R02019, EC 1.17.4.1). Catalysed by ribonucleoside-diphosphate reductase alpha chain: nrdA, nrdE; ribonucleoside-diphosphate reductase beta chain: nrdB, nrdF.
4. dGDP <=> dGTP. ATP + dGDP <=> ADP + dGTP (R01857, EC 2.7.4.6). Catalysed by nucleoside-diphosphate kinase: ndk.
5. New starting compound: CDP => dCDP. dCDP + Thioredoxin disulfide + H2O <=> Thioredoxin + CDP (R02024, EC 1.17.4.1). Catalysed by ribonucleoside-diphosphate reductase alpha chain: nrdA, nrdE; ribonucleoside-diphosphate reductase beta chain: nrdB, nrdF.
6. dCDP <=> dCTP. ATP + dCDP <=> ADP + dCTP (R02326, EC 2.7.4.6). Catalysed by nucleoside-diphosphate kinase: ndk.
7. New starting compound: UDP <=> dUDP. dUDP + Thioredoxin disulfide + H2O <=> Thioredoxin + UDP (R02018, EC 1.17.4.1). Catalysed by ribonucleoside-diphosphate reductase alpha chain: nrdA, nrdE; ribonucleoside-diphosphate reductase beta chain: nrdB, nrdF.
8. dUDP <=> dUTP. ATP + dUDP <=> ADP + dUTP (R02331, EC 2.7.4.6). Catalysed by nucleoside-diphosphate kinase: ndk.

Pyrimidine deoxyribonucleotide biosynthesis, UDP => dTTP (module M00938, complete in this genome):
1. UDP <=> dUDP. Reaction R02018 (nrdA, nrdE, nrdB, nrdF), as in step 7 of module M00053.
2. dUDP <=> dUTP. Reaction R02331 (ndk), as in step 8 of module M00053.
3. dUTP => dUMP. dUTP + H2O <=> dUMP + Diphosphate (R02100, EC 3.6.1.23). Catalysed by dUTP diphosphatase: dut (G2583_4376).
4. dUMP => dTMP. dUMP + 5,10-Methylenetetrahydrofolate <=> Dihydrofolate + dTMP (R02101, EC 2.1.1.45). Catalysed by thymidylate synthase: thyA (G2583_3481).
5. dTMP => dTDP. ATP + dTMP <=> ADP + dTDP (R02094, EC 2.7.4.9). Catalysed by dTMP kinase: tmk (G2583_1358).
6. dTDP <=> dTTP. ATP + dTDP <=> ADP + dTTP (R02093, EC 2.7.4.6). Catalysed by nucleoside-diphosphate kinase: ndk.

Guanine ribonucleotide biosynthesis, IMP => GDP,GTP (module M00050, complete in this genome):
1. IMP => Xanthosine 5'-phosphate. IMP + NAD+ + H2O <=> Xanthosine 5'-phosphate + NADH + H+ (R01130, EC 1.1.1.205). Catalysed by IMP dehydrogenase: guaB (G2583_3032).
2. Xanthosine 5'-phosphate => GMP. ATP + Xanthosine 5'-phosphate + Ammonia <=> AMP + Diphosphate + GMP (R01230, EC 6.3.5.2). Catalysed by GMP synthase (glutamine-hydrolysing): guaA (G2583_3031). Alternatively: ATP + Xanthosine 5'-phosphate + L-Glutamine + H2O <=> AMP + Diphosphate + GMP + L-Glutamate (R01231, EC 6.3.5.2). Catalysed by GMP synthase (glutamine-hydrolysing): guaA.
3. GMP <=> GDP. ATP + GMP <=> ADP + GDP (R00332, EC 2.7.4.8). Catalysed by guanylate kinase: gmk (G2583_4384).
4. GDP <=> GTP. ATP + GDP <=> ADP + GTP (R00330, EC 2.7.4.6). Catalysed by nucleoside-diphosphate kinase: ndk.

Pyrimidine ribonucleotide biosynthesis, UMP => UDP/UTP,CDP/CTP (module M00052, complete in this genome):
1. UMP <=> UDP. ATP + UMP <=> ADP + UDP (R00158, EC 2.7.4.22). Catalysed by uridylate kinase: pyrH (G2583_0174).
2. UDP <=> UTP. ATP + UDP <=> ADP + UTP (R00156, EC 2.7.4.6). Catalysed by nucleoside-diphosphate kinase: ndk.
3. UTP => CTP. ATP + UTP + Ammonia <=> ADP + Orthophosphate + CTP (R00571, EC 6.3.4.2). Catalysed by CTP synthase: pyrG (G2583_3432). Alternatively: ATP + UTP + L-Glutamine + H2O <=> ADP + Orthophosphate + CTP + L-Glutamate (R00573, EC 6.3.4.2). Catalysed by CTP synthase: pyrG.
4. CTP <=> CDP. ATP + CDP <=> ADP + CTP (R00570, EC 2.7.4.6). Catalysed by nucleoside-diphosphate kinase: ndk.

Adenine ribonucleotide degradation, AMP => Urate (module M00958, complete in this genome):
1. AMP => IMP. Reaction R00181. No gene is listed for this step.
2. IMP => Inosine. IMP + H2O <=> Inosine + Orthophosphate (R01126, EC 3.1.3.5, 3.1.3.-). Catalysed by 5'-nucleotidase: nagD (G2583_0836); 5'/3'-nucleotidase: surE (G2583_3392); 5'-nucleotidase / UDP-sugar diphosphatase: ushA (G2583_0592); GMP/IMP 5'-nucleotidase: yrfG (G2583_4095).
3. From the substrate of step 1: AMP => Adenosine. AMP + H2O <=> Adenosine + Orthophosphate (R00183, EC 3.1.3.5). Catalysed by 5'-nucleotidase: nagD; 5'/3'-nucleotidase: surE; 5'-nucleotidase / UDP-sugar diphosphatase: ushA.
4. Adenosine => Inosine. Adenosine + H2O <=> Inosine + Ammonia (R01560, EC 3.5.4.4). Catalysed by adenosine deaminase: add (G2583_2017); purine-nucleoside/S-methyl-5'-thioadenosine phosphorylase / adenosine deaminase: yfiH (G2583_3176).
5. Inosine <=> Hypoxanthine. Inosine + Orthophosphate <=> Hypoxanthine + alpha-D-Ribose 1-phosphate (R01863, EC 2.4.2.1). Catalysed by purine-nucleoside phosphorylase: deoD (G2583_5244); purine-nucleoside/S-methyl-5'-thioadenosine phosphorylase / adenosine deaminase: yfiH; purine/pyrimidine-nucleoside phosphorylase: yaiE (G2583_0499).
6. Hypoxanthine => Xanthine. Hypoxanthine + NAD+ + H2O <=> Xanthine + NADH + H+ (R01768, EC 1.17.1.4). Catalysed by xanthine dehydrogenase molybdenum-binding subunit: xdhA (G2583_3520); xanthine dehydrogenase YagR molybdenum-binding subunit: yagR (G2583_0376); xanthine dehydrogenase YagS FAD-binding subunit: yagS (G2583_0377); xanthine dehydrogenase FAD-binding subunit: xdhB (G2583_3521); xanthine dehydrogenase iron-sulfur-binding subunit: xdhC (G2583_3522); xanthine dehydrogenase YagT iron-sulfur-binding subunit: yagT (G2583_0378).
7. Xanthine => Urate. Xanthine + NAD+ + H2O <=> Urate + NADH + H+ (R02103, EC 1.17.1.4). Catalysed by xanthine dehydrogenase molybdenum-binding subunit: xdhA; xanthine dehydrogenase YagR molybdenum-binding subunit: yagR; xanthine dehydrogenase YagS FAD-binding subunit: yagS; xanthine dehydrogenase FAD-binding subunit: xdhB; xanthine dehydrogenase iron-sulfur-binding subunit: xdhC; xanthine dehydrogenase YagT iron-sulfur-binding subunit: yagT.

Adenine ribonucleotide biosynthesis, IMP => ADP,ATP (module M00049, complete in this genome):
1. IMP => N6-(1,2-Dicarboxyethyl)-AMP. GTP + IMP + L-Aspartate <=> GDP + Orthophosphate + N6-(1,2-Dicarboxyethyl)-AMP (R01135, EC 6.3.4.4). Catalysed by adenylosuccinate synthase: purA (G2583_5004).
2. N6-(1,2-Dicarboxyethyl)-AMP => AMP. N6-(1,2-Dicarboxyethyl)-AMP <=> Fumarate + AMP (R01083, EC 4.3.2.2). Catalysed by adenylosuccinate lyase: purB (G2583_1407).
3. AMP <=> ADP. ATP + AMP <=> 2 ADP (R00127, EC 2.7.4.3). Catalysed by adenylate kinase: adk (G2583_0586).
4. ADP <=> ATP. ATP + NDP <=> ADP + Nucleoside triphosphate (R00331, EC 2.7.4.6). Catalysed by nucleoside-diphosphate kinase: ndk.

Guanine ribonucleotide degradation, GMP => Urate (module M00959, complete in this genome):
1. GMP => Guanosine. GMP + H2O <=> Guanosine + Orthophosphate (R01227, EC 3.1.3.5, 3.1.3.-). Catalysed by 5'-nucleotidase: nagD; 5'/3'-nucleotidase: surE; 5'-nucleotidase / UDP-sugar diphosphatase: ushA; GMP/IMP 5'-nucleotidase: yrfG.
2. Guanosine <=> Guanine. Guanosine + Orthophosphate <=> Guanine + alpha-D-Ribose 1-phosphate (R02147, EC 2.4.2.1). Catalysed by purine-nucleoside phosphorylase: deoD; purine-nucleoside/S-methyl-5'-thioadenosine phosphorylase / adenosine deaminase: yfiH; purine/pyrimidine-nucleoside phosphorylase: yaiE.
3. Guanine => Xanthine. Guanine + H2O <=> Xanthine + Ammonia (R01676, EC 3.5.4.3). Catalysed by guanine deaminase: guaD (G2583_3537).
4. Xanthine => Urate. Reaction R02103 (xdhA, yagR, yagS, xdhB, xdhC, yagT), as in step 7 of module M00958.

Further reactions:
AMP => Adenine. AMP + H2O <=> Adenine + D-Ribose 5-phosphate (R00182, EC 3.2.2.4). Catalysed by AMP nucleosidase: amn (G2583_2491); pyrimidine/purine-5'-nucleotide nucleosidase: ygdH (G2583_3448).
Adenine <=> AMP. AMP + Diphosphate <=> Adenine + 5-Phospho-alpha-D-ribose 1-diphosphate (R00190, EC 2.4.2.7). Catalysed by adenine phosphoribosyltransferase: apt (G2583_0581).
Adenine => Hypoxanthine. Adenine + H2O <=> Hypoxanthine + Ammonia (R01244, EC 3.5.4.2). Catalysed by adenine deaminase: ade (G2583_4456).
Hypoxanthine => IMP. IMP + Diphosphate <=> Hypoxanthine + 5-Phospho-alpha-D-ribose 1-diphosphate (R01132, EC 2.4.2.8). Catalysed by hypoxanthine phosphoribosyltransferase: hpt (G2583_0129).
GMP => IMP. IMP + Ammonia + NADP+ <=> GMP + NADPH + H+ (R01134, EC 1.7.1.7). Catalysed by GMP reductase: guaC (G2583_0108).
dGTP => Deoxyguanosine. dGTP + H2O <=> Deoxyguanosine + Triphosphate (R01856, EC 3.1.5.1). Catalysed by dGTPase: dgt (G2583_0164).
dGMP => Deoxyguanosine. dGMP + H2O <=> Deoxyguanosine + Orthophosphate (R01968, EC 3.1.3.5, 3.1.3.89). Catalysed by 5'-nucleotidase: nagD; 5'/3'-nucleotidase: surE; 5'-nucleotidase: yfdR (G2583_5180); 5'-deoxynucleotidase: yfbR (G2583_2828); 5'-nucleotidase / UDP-sugar diphosphatase: ushA.
Deoxyguanosine <=> Guanine. Deoxyguanosine + Orthophosphate <=> Guanine + 2-Deoxy-D-ribose 1-phosphate (R01969, EC 2.4.2.1). Catalysed by purine-nucleoside phosphorylase: deoD.
Guanine => GMP. GMP + Diphosphate <=> Guanine + 5-Phospho-alpha-D-ribose 1-diphosphate (R01229, EC 2.4.2.22, 2.4.2.8). Catalysed by hypoxanthine phosphoribosyltransferase: hpt; xanthine phosphoribosyltransferase: gpt (G2583_0274).
dGMP <=> dGDP. ATP + dGMP <=> ADP + dGDP (R02090, EC 2.7.4.8). Catalysed by guanylate kinase: gmk.
CMP => Cytosine. CMP + H2O <=> Cytosine + D-Ribose 5-phosphate (R00510, EC 3.2.2.10). Catalysed by pyrimidine/purine-5'-nucleotide nucleosidase: ygdH.
Cytosine => Uracil. Cytosine + H2O <=> Uracil + Ammonia (R00974, EC 3.5.4.1). Catalysed by cytosine/creatinine deaminase: codA (G2583_0448).
Uracil => UMP. UMP + Diphosphate <=> Uracil + 5-Phospho-alpha-D-ribose 1-diphosphate (R00966, EC 2.4.2.9). Catalysed by uracil phosphoribosyltransferase: upp (G2583_3021).
UMP => Uridine. UMP + H2O <=> Uridine + Orthophosphate (R00963, EC 3.1.3.5, 3.1.3.-). Catalysed by 5'-nucleotidase: nagD; 5'/3'-nucleotidase: surE; pyrimidine 5'-nucleotidase: yjjG (G2583_5175); 5'-nucleotidase / UDP-sugar diphosphatase: ushA.
Uridine => UMP. ATP + Uridine <=> ADP + UMP (R00964, EC 2.7.1.48). Catalysed by uridine kinase: udk (G2583_2591).
UMP => Uracil. UMP + H2O <=> Uracil + D-Ribose 5-phosphate (R12955, EC 3.2.2.10). Catalysed by pyrimidine/purine-5'-nucleotide nucleosidase: ygdH.
Uridine => UMP. GTP + Uridine <=> GDP + UMP (R00968, EC 2.7.1.48). Catalysed by uridine kinase: udk.
Uridine => Uracil. Uridine + H2O <=> Uracil + D-Ribose (R01080, EC 3.2.2.8). Catalysed by pyrimidine-specific ribonucleoside hydrolase: rihA (G2583_0814); ribosylpyrimidine nucleosidase: rihB (G2583_2705); non-specific riboncleoside hydrolase: rihC (G2583_0031).
Uridine <=> Uracil. Uridine + Orthophosphate <=> Uracil + alpha-D-Ribose 1-phosphate (R01876, EC 2.4.2.2, 2.4.2.3). Catalysed by uridine phosphorylase: udp (G2583_4631); purine/pyrimidine-nucleoside phosphorylase: yaiE.
CMP => Cytidine. CMP + H2O <=> Cytidine + Orthophosphate (R00511, EC 3.1.3.5, 3.1.3.-). Catalysed by 5'-nucleotidase: nagD; 5'/3'-nucleotidase: surE; pyrimidine 5'-nucleotidase: yjjG; 5'-nucleotidase / UDP-sugar diphosphatase: ushA.
Cytidine => CMP. ATP + Cytidine <=> ADP + CMP (R00513, EC 2.7.1.48). Catalysed by uridine kinase: udk.
CMP <=> CDP. ATP + CMP <=> ADP + CDP (R00512, EC 2.7.4.25). Catalysed by CMP/dCMP kinase: cmk (G2583_1145).
Cytidine => CMP. GTP + Cytidine <=> GDP + CMP (R00517, EC 2.7.1.48). Catalysed by uridine kinase: udk.
Cytidine => Uridine. Cytidine + H2O <=> Uridine + Ammonia (R01878, EC 3.5.4.5). Catalysed by cytidine deaminase: cdd (G2583_2686).
Cytidine => Cytosine. Cytidine + H2O <=> Cytosine + D-Ribose (R02137, EC 3.2.2.8). Catalysed by pyrimidine-specific ribonucleoside hydrolase: rihA; ribosylpyrimidine nucleosidase: rihB; non-specific riboncleoside hydrolase: rihC.
Cytidine <=> Cytosine. Cytidine + Orthophosphate <=> Cytosine + alpha-D-Ribose 1-phosphate (R02296, EC 2.4.2.2). Catalysed by purine/pyrimidine-nucleoside phosphorylase: yaiE.
dCTP => dCMP. dCTP + H2O <=> dCMP + Diphosphate (R01668, EC 3.6.1.65). Catalysed by (d)CTP diphosphatase: nudG (G2583_2205).
dUMP => dUDP. ATP + dUMP <=> ADP + dUDP (R02098, EC 2.7.4.9). Catalysed by dTMP kinase: tmk.
dUMP => Deoxyuridine. dUMP + H2O <=> Deoxyuridine + Orthophosphate (R02102, EC 3.1.3.5, 3.1.3.89, 3.1.3.-). Catalysed by 5'-nucleotidase: nagD; 5'/3'-nucleotidase: surE; 5'-nucleotidase: yfdR; 5'-deoxynucleotidase: yfbR; pyrimidine 5'-nucleotidase: yjjG; 5'-nucleotidase / UDP-sugar diphosphatase: ushA.
Deoxyuridine => dUMP. ATP + Deoxyuridine <=> ADP + dUMP (R02099, EC 2.7.1.21). Catalysed by thymidine kinase: tdk (G2583_1512).
dCMP => Deoxycytidine. dCMP + H2O <=> Deoxycytidine + Orthophosphate (R01664, EC 3.1.3.5, 3.1.3.89, 3.1.3.-). Catalysed by 5'-nucleotidase: nagD; 5'/3'-nucleotidase: surE; 5'-nucleotidase: yfdR; 5'-deoxynucleotidase: yfbR; pyrimidine 5'-nucleotidase: yjjG; 5'-nucleotidase / UDP-sugar diphosphatase: ushA.
dCMP <=> dCDP. ATP + dCMP <=> ADP + dCDP (R01665, EC 2.7.4.25). Catalysed by CMP/dCMP kinase: cmk.
Deoxycytidine => Deoxyuridine. Deoxycytidine + H2O <=> Deoxyuridine + Ammonia (R02485, EC 3.5.4.5). Catalysed by cytidine deaminase: cdd.
dCTP => dUTP. dCTP + H2O <=> dUTP + Ammonia (R02325, EC 3.5.4.13). Catalysed by dCTP deaminase: dcd (G2583_2590).
dTMP => Thymidine. dTMP + H2O <=> Thymidine + Orthophosphate (R01569, EC 3.1.3.5, 3.1.3.89, 3.1.3.-). Catalysed by 5'-nucleotidase: nagD; 5'/3'-nucleotidase: surE; 5'-nucleotidase: yfdR; 5'-deoxynucleotidase: yfbR; pyrimidine 5'-nucleotidase: yjjG; 5'-nucleotidase / UDP-sugar diphosphatase: ushA.
Thymidine => dTMP. ATP + Thymidine <=> ADP + dTMP (R01567, EC 2.7.1.21). Catalysed by thymidine kinase: tdk.
dTMP => Thymine. dTMP + H2O <=> Thymine + 2-Deoxy-D-ribose 1-phosphate (R12956, EC 3.2.2.10). Catalysed by pyrimidine/purine-5'-nucleotide nucleosidase: ygdH.
Thymidine <=> Thymine. Thymidine + Orthophosphate <=> Thymine + 2-Deoxy-D-ribose 1-phosphate (R01570, EC 2.4.2.2, 2.4.2.4). Catalysed by thymidine phosphorylase: deoA (G2583_5242); purine/pyrimidine-nucleoside phosphorylase: yaiE.
dTTP => dTMP. dTTP + H2O <=> dTMP + Diphosphate (R11323, EC 3.6.1.9, 3.6.1.-). Catalysed by nucleoside triphosphate diphosphatase: mazG (G2583_3433); nucleoside triphosphate pyrophosphatase: yhdE (G2583_3967).
Inosine <=> IMP. ATP + Inosine <=> ADP + IMP (R01131, EC 2.7.1.73). Catalysed by inosine kinase: gsk (G2583_0589).
Adenosine <=> Adenine. Adenosine + Orthophosphate <=> Adenine + alpha-D-Ribose 1-phosphate (R01561, EC 2.4.2.1). Catalysed by purine-nucleoside phosphorylase: deoD; purine-nucleoside/S-methyl-5'-thioadenosine phosphorylase / adenosine deaminase: yfiH; purine/pyrimidine-nucleoside phosphorylase: yaiE.
Xanthine => Xanthosine 5'-phosphate. Xanthosine 5'-phosphate + Diphosphate <=> Xanthine + 5-Phospho-alpha-D-ribose 1-diphosphate (R02142, EC 2.4.2.22, 2.4.2.8). Catalysed by hypoxanthine phosphoribosyltransferase: hpt; xanthine phosphoribosyltransferase: gpt.
Xanthosine 5'-phosphate => Xanthosine. Xanthosine 5'-phosphate + H2O <=> Xanthosine + Orthophosphate (R02719, EC 3.1.3.5). Catalysed by 5'-nucleotidase: nagD; 5'/3'-nucleotidase: surE; 5'-nucleotidase / UDP-sugar diphosphatase: ushA.
Xanthosine <=> Xanthine. Xanthosine + Orthophosphate <=> Xanthine + alpha-D-Ribose 1-phosphate (R02297, EC 2.4.2.1). Catalysed by purine-nucleoside phosphorylase: deoD; purine/pyrimidine-nucleoside phosphorylase: yaiE.
ATP => AMP. ATP + H2O <=> AMP + Diphosphate (R00087, EC 3.6.1.9). Catalysed by nucleoside triphosphate diphosphatase: mazG.
ATP => dATP. ATP + Formate <=> dATP + CO2 + H2O (R11634, EC 1.1.98.6). Catalysed by ribonucleoside-triphosphate reductase (formate): nrdD (G2583_5067).
GTP => GMP. GTP + H2O <=> GMP + Diphosphate (R00426, EC 3.6.1.9). Catalysed by nucleoside triphosphate diphosphatase: mazG.
GTP => dGTP. GTP + Formate <=> dGTP + CO2 + H2O (R11633, EC 1.1.98.6). Catalysed by ribonucleoside-triphosphate reductase (formate): nrdD.
UTP => UMP. UTP + H2O <=> UMP + Diphosphate (R00662, EC 3.6.1.9, 3.6.1.-). Catalysed by nucleoside triphosphate diphosphatase: mazG; nucleoside triphosphate pyrophosphatase: yhdE; UTP pyrophosphatase: ygjP (G2583_3809).
UTP => dUTP. UTP + Formate <=> dUTP + CO2 + H2O (R11635, EC 1.1.98.6). Catalysed by ribonucleoside-triphosphate reductase (formate): nrdD.
CTP => CMP. CTP + H2O <=> CMP + Diphosphate (R00515, EC 3.6.1.65, 3.6.1.9, 3.6.1.-). Catalysed by nucleoside triphosphate diphosphatase: mazG; nucleoside triphosphate pyrophosphatase: yhdE; (d)CTP diphosphatase: nudG.
CTP => dCTP. CTP + Formate <=> dCTP + CO2 + H2O (R11636, EC 1.1.98.6). Catalysed by ribonucleoside-triphosphate reductase (formate): nrdD.
Guanosine <=> GMP. ATP + Guanosine <=> ADP + GMP (R01228, EC 2.7.1.73). Catalysed by inosine kinase: gsk.
XTP => Xanthosine 5'-phosphate. XTP + H2O <=> Xanthosine 5'-phosphate + Diphosphate (R02720, EC 3.6.1.66). Catalysed by XTP/dITP diphosphohydrolase: rdgB (G2583_3613).
dIDP <=> dITP. ATP + dIDP <=> ADP + dITP (R03530, EC 2.7.4.6). Catalysed by nucleoside-diphosphate kinase: ndk.
dITP => 2'-Deoxyinosine 5'-phosphate. dITP + H2O <=> 2'-Deoxyinosine 5'-phosphate + Diphosphate (R03531, EC 3.6.1.66). Catalysed by XTP/dITP diphosphohydrolase: rdgB.
2'-Deoxyinosine 5'-phosphate => Deoxyinosine. 2'-Deoxyinosine 5'-phosphate + H2O <=> Deoxyinosine + Orthophosphate (R12958, EC 3.1.3.5, 3.1.3.89). Catalysed by 5'-nucleotidase: nagD; 5'/3'-nucleotidase: surE; 5'-nucleotidase: yfdR; 5'-deoxynucleotidase: yfbR; 5'-nucleotidase / UDP-sugar diphosphatase: ushA.
Deoxyinosine <=> Hypoxanthine. Deoxyinosine + Orthophosphate <=> Hypoxanthine + 2-Deoxy-D-ribose 1-phosphate (R02748, EC 2.4.2.1). Catalysed by purine-nucleoside phosphorylase: deoD.
XTP => XDP. XTP + H2O <=> XDP + Orthophosphate (R12589, EC 3.6.1.73). Catalysed by inosine/xanthosine triphosphatase: yjjX (G2583_5253).
ITP => IDP. ITP + H2O <=> IDP + Orthophosphate (R00719, EC 3.6.1.73). Catalysed by inosine/xanthosine triphosphatase: yjjX.
IDP <=> ITP. ATP + IDP <=> ADP + ITP (R00722, EC 2.7.4.6). Catalysed by nucleoside-diphosphate kinase: ndk.
dAMP <=> dADP. ATP + dAMP <=> ADP + dADP (R01547, EC 2.7.4.3). Catalysed by adenylate kinase: adk.
dAMP => Deoxyadenosine. dAMP + H2O <=> Deoxyadenosine + Orthophosphate (R02088, EC 3.1.3.5, 3.1.3.89). Catalysed by 5'-nucleotidase: nagD; 5'/3'-nucleotidase: surE; 5'-nucleotidase: yfdR; 5'-deoxynucleotidase: yfbR; 5'-nucleotidase / UDP-sugar diphosphatase: ushA.
Deoxyadenosine => Deoxyinosine. Deoxyadenosine + H2O <=> Deoxyinosine + Ammonia (R02556, EC 3.5.4.4). Catalysed by adenosine deaminase: add.
Deoxyadenosine <=> Adenine. Deoxyadenosine + Orthophosphate <=> Adenine + 2-Deoxy-D-ribose 1-phosphate (R02557, EC 2.4.2.1). Catalysed by purine-nucleoside phosphorylase: deoD.

Modules complete in this genome:
Adenine ribonucleotide biosynthesis, IMP => ADP,ATP (M00049)
Guanine ribonucleotide biosynthesis, IMP => GDP,GTP (M00050)
Pyrimidine ribonucleotide biosynthesis, UMP => UDP/UTP,CDP/CTP (M00052)
Deoxyribonucleotide biosynthesis, ADP/GDP/CDP/UDP => dATP/dGTP/dCTP/dUTP (M00053)
Pyrimidine deoxyribonucleotide biosynthesis, UDP => dTTP (M00938)
Guanine ribonucleotide degradation, GMP => Urate (M00959)
Adenine ribonucleotide degradation, AMP => Urate (M00958)
